Galactose metabolism in Escherichia coli str. K-12 substr. MG1655
Subsystem of Published model iJR904, a genome-scale metabolic model of Escherichia coli str. K-12 substr. MG1655. It holds 1 reaction and 1 gene.
The model file names no subsystems; reactions are grouped by the subsystem or pathway that their identifiers have in BiGG, VMH, KEGG or MetaCyc, so a group may be only a fragment of its pathway.

1. UTP-glucose-1-phosphate uridylyltransferase (GALU)
   D-Glucose 1-phosphate + H+ + UTP <=> Diphosphate + UDPglucose  (cytosol)
   Genes: galU